One subsystem of Lreu_ca (Lactobacillus_reuteri_MM41A_GEM), a genome-scale metabolic model of Limosilactobacillus reuteri: 4 reactions and 1 gene.
The model file names no subsystems; reactions are grouped by the subsystem or pathway that their identifiers have in BiGG, VMH, KEGG or MetaCyc, so a group may be only a fragment of its pathway.

1. D alanine D alanine dipeptidase, EC 3.4.13.22
   D-Alanyl-D-alanine + H2O -> 2 D-Alanine  (periplasm)

2. Murein lytic transglycosylase (murein4p3p) (periplasm)
   Two linked disacharide tetrapeptide and tripeptide murein units (uncrosslinked, middle of chain) -> N-Acetyl-D-glucosamine(anhydrous)N-Acetylmuramyl-tripeptide + N-Acetyl-D-glucosamine(anhydrous)N-Acetylmuramyl-tetrapeptide  (periplasm)
   Genes: G_MBLCLPDI_00707

3. N-Acetyl-D-glucosamine(anhydrous)N-Acetylmuramyl-tripeptide amidase (periplasm)
   N-Acetyl-D-glucosamine(anhydrous)N-Acetylmuramyl-tripeptide + H2O -> L-alanine-D-glutamate-meso-2,6-diaminoheptanedioate + N-Acetyl-D-glucosamine(anhydrous)N-Acetylmuramic acid  (periplasm)

4. N-Acetyl-D-glucosamine(anhydrous)N-Acetylmuramyl-tetrapeptide amidase (periplasm)
   N-Acetyl-D-glucosamine(anhydrous)N-Acetylmuramyl-tetrapeptide + H2O -> L-alanine-D-glutamate-meso-2,6-diaminoheptanedioate-D-alanine + N-Acetyl-D-glucosamine(anhydrous)N-Acetylmuramic acid  (periplasm)

Subsystem: Murein Recycling